bin_101 (msysbio/microbetag): Anaplerotic Reactions
Organism: an organism or community that the file does not name
4 reactions and 3 genes.
The model file names no subsystems; reactions are grouped by the subsystem or pathway that their identifiers have in BiGG, VMH, KEGG or MetaCyc, so a group may be only a fragment of its pathway.

1. Malic enzyme (NAD), EC 1.1.1.38, 1.1.1.39
   L-Malate + NAD+ => CO2 + NADH + Pyruvate  (cytosol)
   Genes: c_000000002415_38967_40346__

2. Malic enzyme (NADP), EC 1.1.1.40
   L-Malate + NADP+ => CO2 + NADPH + Pyruvate  (cytosol)
   Genes: c_000000002415_38967_40346__

3. Inorganic diphosphatase, EC 3.6.1.1
   H2O + Diphosphate => H+ + 2 Phosphate  (cytosol)
   Genes: c_000000005852_5766_6299__

4. Phosphoenolpyruvate carboxykinase, EC 4.1.1.49
   ATP + Oxaloacetate => ADP + CO2 + Phosphoenolpyruvate  (cytosol)
   Genes: c_000000007451_4320_5966__